Tryptophan metabolism in Streptococcus pneumoniae GA08825
Subsystem of AGORA2 Streptococcus pneumoniae GA08825, a genome-scale metabolic model of Streptococcus pneumoniae GA08825, version 2.01. It holds 8 reactions and 11 genes.

- chorismate + L-glutamine => anthranilate + L-glutamate + proton + Pyruvate in the cytosol. anthranilate synthase (EC 4.1.3.27), encoded by 1069628.3.1691_2.peg or 1069628.3.1692_1.peg.
- anthranilate + 5-Phospho-alpha-D-ribose 1-diphosphate => Diphosphate + N-(5-Phospho-D-ribosyl)anthranilate in the cytosol. anthranilate phosphoribosyltransferase (EC 2.4.2.18), encoded by 1069628.3.1690_5.peg.
- N-(5-Phospho-D-ribosyl)anthranilate <=> 1-(2-Carboxyphenylamino)-1-deoxy-D-ribulose 5-phosphate in the cytosol. phosphoribosylanthranilate isomerase (EC 5.3.1.24), encoded by 1069628.3.1688_6.peg.
- 1-(2-Carboxyphenylamino)-1-deoxy-D-ribulose 5-phosphate + proton => C-(3-Indolyl)-glycerol 3-phosphate + Carbon dioxide + Water in the cytosol. indole-3-glycerol-phosphate synthase (EC 4.1.1.48), encoded by 1069628.3.1689_9.peg.
- C-(3-Indolyl)-glycerol 3-phosphate + L-serine => Glyceraldehyde 3-phosphate + Water + L-tryptophan in the cytosol. tryptophan synthase (indoleglycerol phosphate) (EC 4.2.1.20), encoded by 1069628.3.1686_10.peg or 1069628.3.1687_11.peg.
- C-(3-Indolyl)-glycerol 3-phosphate <=> Glyceraldehyde 3-phosphate + Indole in the cytosol. (1S,2R)-1-C-(indol-3-yl)glycerol 3-phosphate (EC 4.2.1.20), encoded by CN82_RS11200 and CN82_RS11205.
- Indole + L-serine => Water + L-tryptophan in the cytosol. tryptophan synthase (indole) (EC 4.2.1.122, 4.2.1.20), encoded by CN82_RS11205 and CN82_RS11200.
- chorismate + Ammonium => anthranilate + Water + proton + Pyruvate in the cytosol. anthranilate synthase 2 (EC 4.1.3.27), encoded by CN82_RS11225 and CN82_RS11230.